Cardiolipin Biosynthesis CL(18:1(9Z)/16:1(9Z)/14:0/20:2(11Z,14Z)) (SMP0214226)

Organism: Homo sapiens
Category: Metabolic

Summary:
Cardiolipin (CL) is an important component of the inner mitochondrial membrane where it constitutes about 20% of the total lipid composition. It is essential for the optimal function of numerous enzymes that are involved in mitochondrial energy metabolism (Wikipedia). Cardiolipin biosynthesis occurs mainly in the mitochondria, but there also exists an alternative synthesis route for CDP-diacylglycerol that takes place in the endoplasmic reticulum. This second route may supplement this pathway. All membrane-localized enzymes are coloured dark green in the image. First, dihydroxyacetone phosphate (or glycerone phosphate) from glycolysis is used by the cytosolic enzyme glycerol-3-phosphate dehydrogenase [NAD(+)] to synthesize sn-glycerol 3-phosphate. Second, the mitochondrial outer membrane enzyme glycerol-3-phosphate acyltransferase esterifies an acyl-group to the sn-1 position of sn-glycerol 3-phosphate to form 1-acyl-sn-glycerol 3-phosphate (lysophosphatidic acid or LPA). Third, the enzyme 1-acyl-sn-glycerol-3-phosphate acyltransferase converts LPA into phosphatidic acid (PA or 1,2-diacyl-sn-glycerol 3-phosphate) by esterifying an acyl-group to the sn-2 position of the glycerol backbone. PA is then transferred to the inner mitochondrial membrane to continue cardiolipin synthesis. Fourth, magnesium-dependent phosphatidate cytidylyltransferase catalyzes the conversion of PA into CDP-diacylglycerol. Fifth, CDP-diacylglycerol--glycerol-3-phosphate 3-phosphatidyltransferase synthesizes phosphatidylglycerophosphate (PGP). Sixth, phosphatidylglycerophosphatase and protein-tyrosine phosphatase dephosphorylates PGP to form phosphatidylglycerol (PG). Last, cardiolipin synthase catalyzes the synthesis of cardiolipin by transferring a phosphatidyl group from a second CDP-diacylglycerol to PG. It requires a divalent metal cation cofactor.

Reactions among these elements:
1. Dihydroxyacetone phosphate + NADH => Glycerol 3-phosphate + NAD; catalyst: Glycerol-3-phosphate dehydrogenase [NAD(+)], cytoplasmic (GPD1)
2. Oleoyl-CoA + Glycerol 3-phosphate => Coenzyme A + LysoPA(18:1(9Z)/0:0); catalyst: Glycerol-3-phosphate acyltransferase (GPAM), glycerol-3-phosphate acyltransferase
3. LysoPA(18:1(9Z)/0:0) + Palmitoleyl-CoA => PA(18:1(9Z)/16:1(9Z)) + Coenzyme A; catalyst: 1-Acyl-sn-glycerol-3-phosphate acyltransferase epsilon (AGPAT5)
4. Cytidine triphosphate + PA(18:1(9Z)/16:1(9Z)) => Pyrophosphate + CDP-DG(18:1(9Z)/16:1(9Z)); catalyst: Phosphatidate cytidylyltransferase 2 (CDS2)
5. CDP-DG(18:1(9Z)/16:1(9Z)) + Glycerol 3-phosphate => PGP(18:1(9Z)/16:1(9Z)) + Cytidine monophosphate; catalyst: CDP-diacylglycerol--glycerol-3-phosphate 3-phosphatidyltransferase, mitochondrial (PGS1)

Proteins:
Glycerol-3-phosphate dehydrogenase [NAD(+)], cytoplasmic (GPD1, P21695); 1-Acyl-sn-glycerol-3-phosphate acyltransferase epsilon (AGPAT5, Q9NUQ2); Phosphatidate cytidylyltransferase 2 (CDS2, O95674); CDP-diacylglycerol--glycerol-3-phosphate 3-phosphatidyltransferase, mitochondrial (PGS1, Q32NB8); Phosphatidylglycerophosphatase and protein-tyrosine phosphatase 1 (PTPMT1, Q8WUK0); Cardiolipin synthase (CRLS1, Q9UJA2); Glycerol-3-phosphate acyltransferase

Genes in the diagram:
GPAM

Metabolites:
CDP-DG(18:1(9Z)/16:1(9Z)); Coenzyme A; Cytidine monophosphate; Cytidine triphosphate; Dihydroxyacetone phosphate; Glycerol 3-phosphate; Hydrogen Ion; LysoPA(18:1(9Z)/0:0); NAD; NADH; Oleoyl-CoA; PA(18:1(9Z)/16:1(9Z)); Palmitoleyl-CoA; PG(16:0/16:0); PGP(18:1(9Z)/16:1(9Z)); Phosphate; Pyrophosphate; Water

References:
PMID 16678169, PMID 21173190, PMID 22409430, PMID 18238778, PMID 16460752, PMID 24549054, PMID 7772607, PMID 14702039, PMID 17974005